Pyrimidine metabolism in an organism or community that the file does not name
Subsystem of SRR9220622.asm1 (Gibbons-Lab/2021_microbiome_course_data), a genome-scale metabolic model of an organism or community that the file does not name. It holds 10 reactions and 8 genes.
The model file names no subsystems; reactions are grouped by the subsystem or pathway that their identifiers have in BiGG, VMH, KEGG or MetaCyc, so a group may be only a fragment of its pathway.

1. DCTP deaminase, EC 3.5.4.13
   CTP + H2O + H+ => Ammonium + UTP  (cytosol)
   Genes: k141_74_38
   Rhea 30335, 30336; KEGG R00568; MetaNetX MNXR97202

2. Nucleoside-triphosphatase (UTP), EC 3.1.3.2, 3.6.1.15, 3.6.1.39, 3.6.1.5
   H2O + UTP => H+ + Phosphate + UDP  (cytosol)
   Genes: k141_518_24
   KEGG R00159; MetaNetX MNXR101933

3. RNTR4_2
   Reduced FMN + UTP => DUTP + FMN C17H19N4O9P + H2O  (cytosol)
   Genes: k141_147_107

4. Dihydropyrimidinase, EC 3.5.2.2
   5,6-dihydrouracil + H2O => N-Carbamoyl-beta-alanine + H+  (cytosol)
   Genes: k141_156_88
   Rhea 16121, 16122; KEGG R02269; MetaNetX MNXR97432

5. Beta-ureidopropionase, EC 3.5.1.6
   N-Carbamoyl-beta-alanine + H2O + 2 H+ => Beta-Alanine + CO2 + Ammonium  (cytosol)
   Rhea 11184, 11185; KEGG R00905; MetaNetX MNXR96347

6. Pyrimidine-nucleoside phosphorylase (cytosine), EC 2.4.2.2
   Cytosine + Alpha-D-Ribose 1-phosphate <=> Cytidine + Phosphate  (cytosol)
   Genes: k141_181_94
   KEGG R02296; MetaNetX MNXR103376

7. ITP:cytidine 5'-phosphotransferase, EC 2.7.1.48
   Cytidine + ITP => CMP + H+ + IDP  (cytosol)
   Genes: k141_74_39
   KEGG R00962; MetaNetX MNXR100885

8. Pyruvate kinase(5), EC 2.7.1.40
   H+ + IDP + Phosphoenolpyruvate => ITP + Pyruvate  (cytosol)
   Genes: k141_411_230 or k141_411_49
   KEGG R00724; MetaNetX MNXR103374

9. Uridine kinase (ITP:Uridine), EC 2.7.1.48
   ITP + Uridine => H+ + IDP + UMP  (cytosol)
   Genes: k141_74_39
   KEGG R00970; MetaNetX MNXR105164

10. RNTR3_2
   CTP + Reduced FMN => DCTP + FMN C17H19N4O9P + H2O  (cytosol)
   Genes: k141_147_107